# Fatty acid degradation - Brachyspira pilosicoli 95/1000
KEGG pathway bpo00071
Organism: Brachyspira pilosicoli 95/1000 (Prokaryotes > Bacteria > Spirochaetota > Brachyspira)
Genes are placed on KEGG's reference pathway by orthology. The organism may not use every step.
Class: Metabolism > Lipid metabolism

## Reactions
* Hexanoyl-CoA => trans-Hex-2-enoyl-CoA. Hexanoyl-CoA + FAD <=> trans-Hex-2-enoyl-CoA + FADH2 (R04751, EC 1.3.8.1). Catalysed by butyryl-CoA dehydrogenase: acaD (BP951000_1040).
* 3-Oxohexanoyl-CoA <=> Butanoyl-CoA + Acetyl-CoA. Acetyl-CoA + Butanoyl-CoA <=> CoA + 3-Oxohexanoyl-CoA (R01177, EC 2.3.1.9). Catalysed by acetyl-CoA C-acetyltransferase: BP951000_0637, BP951000_0709, yqi (BP951000_1542).
* Butanoyl-CoA => Crotonoyl-CoA. Butanoyl-CoA + FAD <=> FADH2 + Crotonoyl-CoA (R01175, EC 1.3.8.1). Catalysed by butyryl-CoA dehydrogenase: acaD.
* Acetoacetyl-CoA <=> Acetyl-CoA. 2 Acetyl-CoA <=> CoA + Acetoacetyl-CoA (R00238, EC 2.3.1.9). Catalysed by acetyl-CoA C-acetyltransferase: BP951000_0637, BP951000_0709, yqi.
* Hexadecanoic acid <=> Palmitoyl-CoA. ATP + Hexadecanoic acid + CoA <=> AMP + Palmitoyl-CoA + Diphosphate (R01280, EC 6.2.1.3). Catalysed by long-chain-fatty-acid---CoA ligase: BP951000_2044, fadD (BP951000_0887), BP951000_0640.
* Primary alcohol <=> Aldehyde. Primary alcohol + NAD+ <=> Aldehyde + NADH + H+ (R00623, EC 1.1.1.1). Catalysed by alcohol dehydrogenase: BP951000_0786; acetaldehyde dehydrogenase / alcohol dehydrogenase: BP951000_1671.
* Aldehyde <=> Fatty acid. Aldehyde + NAD+ + H2O <=> Fatty acid + NADH + H+ (R00631, EC 1.2.1.3). Catalysed by aldehyde dehydrogenase (NAD+): ywdH (BP951000_2213).

## Modules complete in this genome
* beta-Oxidation, acyl-CoA synthesis (M00086)
